Reactions with no subsystem in Cupriavidus necator H16
Subsystem of Model Exported from COBRA Toolbox (SBRCNottingham/CnecatorGSM), a genome-scale metabolic model of Cupriavidus necator H16. It holds 114 reactions and 110 genes.

1. PHOSPHAGLYPSYN-RXN_C18
   sn-glycerol 3-phosphate + M CDPDIACYLGLYCEROL C18 → CMP + M L 1 PHOSPHATIDYL GLYCEROL P C18 + H+  (cytosol)
   Genes: h16_A2546 [H16_A2546]

2. RXN-9527
   M MALONYL ACP + M Octanoyl ACPs + H+ → M 3 oxo decanoyl ACPs + CO2 + M ACP  (cytosol)
   Genes: fabB [H16_B1667] or fabF [H16_A2565] or fabH [H16_A2569]

3. UDPNACETYLGLUCOSAMACYLTRANS-RXN
   UDP-N-acetyl-α-D-glucosamine + M R 3 hydroxymyristoyl ACPs ⇌ M ACP + UDP-3-O-[(3R)-3-hydroxymyristoyl]-N-acetyl-α-D-glucosamine  (cytosol)
   Genes: lpxA [H16_A2043]

4. MALONYL-COA-ACP-TRANSACYL-RXN
   malonyl-CoA + M ACP → CoA + M MALONYL ACP  (cytosol)
   Genes: h16_B1664 [H16_B1664] or h16_B0174 [H16_B0174] or h16_B0644 [H16_B0644] or h16_B0696 [H16_B0696] or h16_B0714 [H16_B0714] or h16_B0753 [H16_B0753] or h16_B1148 [H16_B1148] or h16_B1264 [H16_B1264] or h16_B1398 [H16_B1398] or h16_B1709 [H16_B1709] or h16_A1295 [H16_A1295] or h16_A1519 [H16_A1519] or h16_A1718 [H16_A1718] or h16_A1971 [H16_A1971] or fabD [H16_A2568] or h16_A2794 [H16_A2794] or h16_A2947 [H16_A2947] or fadD3 [H16_A3288] or h16_A3351 [H16_A3351] or h16_A3514 [H16_A3514] or (fadD2 [PHG398] and fadD1 [PHG399])

5. RXN-10658
   M MALONYL ACP + H+ + M Cis Delta7 tetradecenoyl ACPs → CO2 + M 3 oxo cis D9 hexadecenoyl ACPs + M ACP  (cytosol)
   Genes: fabB [H16_B1667] or fabF [H16_A2565] or fabH [H16_A2569]

6. RXN-10659
   H+ + NADPH + M 3 oxo cis D9 hexadecenoyl ACPs → M 3 hydroxy cis D9 hexaecenoyl ACPs + NADP+  (cytosol)
   Genes: h16_B0361 [H16_B0361] or h16_B0385 [H16_B0385] or h16_B1075 [H16_B1075] or h16_B1669 [H16_B1669] or h16_B1834 [H16_B1834] or h16_B1904 [H16_B1904] or h16_B2496 [H16_B2496] or h16_B2510 [H16_B2510] or h16_A0743 [H16_A0743] or h16_A1287 [H16_A1287] or fabG [H16_A2567]

7. GLU6PDEHYDROG-RXN
   β-D-glucose 6-phosphate + NADP+ ⇌ 6-phospho D-glucono-1,5-lactone + H+ + NADPH  (cytosol)
   Genes: zwf3 [H16_B2566] or zwf2 [H16_B1501] or zwf1 [H16_A0316]

8. RXN-10655_odd
   H+ + NADPH + M 3 oxo cis D7 pentadecenoyl ACPs → M 3 hydroxy cis D7 pentaecenoyl ACPs + NADP+  (cytosol)
   Genes: h16_B0361 [H16_B0361] or h16_B0385 [H16_B0385] or h16_B1075 [H16_B1075] or h16_B1669 [H16_B1669] or h16_B1834 [H16_B1834] or h16_B1904 [H16_B1904] or h16_B2496 [H16_B2496] or h16_B2510 [H16_B2510] or h16_A0743 [H16_A0743] or h16_A1287 [H16_A1287] or fabG [H16_A2567]

9. RXN-10656_odd
   M 3 hydroxy cis D7 pentaecenoyl ACPs ⇌ H2O + M Trans D3 cis D7 pentadecenoyl ACPs  (cytosol)

10. Biomass
   3.0099e-05 M CLPN C15 + 0.000341529 M PE C12 + 0.20295 L-asparagine + 0.1494 UTP + 0.0177326 pyridoxine + 30.2922 ATP + 0.0123042 M PE C16 + 0.1996 CTP + 0.0044 L-tryptophan + 0.00661778 FMN + 0.2508 L-arginine + 0.10395 L-lysine + 24.8821 H2O + 0.00392926 CoA + 0.62425 glycine + 0.00124054 M CLPN C16 + 0.00452884 NAD+ + 0.06325 L-cysteine + 0.2816 L-glutamate + 6.65964e-05 M CLPN C18 + 0.12265 L-histidine + 0.15 GTP + 0.000202424 M PG C18 + 0.000322634 M PE C17 1 + 0.0067657 5,6,7,8-tetrahydrofolate + 0.017484 dATP + 0.2816 L-glutamine + 0.54835 L-proline + 0.2871 L-leucine + 0.0134366 α-D-Kdo-(2→4)-α-D-Kdo-(2→6)-lipid A + 0.20295 L-aspartate + 9.85277e-05 M PG C17 1 + 3.2503e-05 M CLPN C17 1 + 0.00169566 M PG C18 1 + 0.4202 L-threonine + 0.37785 L-valine + 2.77001e-05 M CLPN C17 + 0.00710412 thiamine diphosphate + 0.000298235 M PE C15 + 8.39983e-05 M PG C17 + 0.00382881 FAD + 0.00209218 M CLPN C14 + 0.00412598 M Ubiquinones + 0.0055441 M PE C18 1 + 0.032674 dGTP + 0.1683 L-isoleucine + 0.0207076 M PE C14 + 0.2365 L-phenylalanine + 0.0538688 M CARBS + 0.00258869 M PG C16 1 + 0.0062919 M PG C14 + 0.0218342 M PEPTIDOGLYCAN + 0.017484 dTTP + 0.000661707 M PE C18 + 9.079e-05 M PG C15 + 0.032674 dCTP + 0.00488218 protoheme + 0.000274995 M PE C17 + 0.23155 L-serine + 0.66605 L-alanine + 0.000856175 M CLPN C16 1 + 0.1221 L-tyrosine + 0.00849072 M PE C16 1 + 0.000558044 M CLPN C18 1 + 0.08745 L-methionine + 0.00375228 M PG C16 + 3.45927e-05 M CLPN C12 + 0.000103321 M PG C12 + 0.00405194 NADP+ → 30.166 phosphate + 0.752552 diphosphate + 30.166 ADP + 30.166 H+  (cytosol)

11. RXN-9556
   H+ + NADPH + M 3 oxo cis vaccenoyl ACPs → M R 3 hydroxy cis vaccenoyl ACPs + NADP+  (cytosol)
   Genes: h16_B0361 [H16_B0361] or h16_B0385 [H16_B0385] or h16_B1075 [H16_B1075] or h16_B1669 [H16_B1669] or h16_B1834 [H16_B1834] or h16_B1904 [H16_B1904] or h16_B2496 [H16_B2496] or h16_B2510 [H16_B2510] or h16_A0743 [H16_A0743] or h16_A1287 [H16_A1287] or fabG [H16_A2567]

12. RXN0-1132
   M Pyruvate dehydrogenase dihydrolipoate + NAD+ ⇌ NADH + M Pyruvate dehydrogenase lipoate + H+  (cytosol)
   Genes: odhL [H16_A2323] or pdhL [H16_A1377] or lpdaA [H16_A3724] or h16_B1098 [H16_B1098]

13. RXN-9523_odd
   M Heptanoyl ACPs + M MALONYL ACP + H+ → CO2 + M 3 Oxo Septanoyl ACPs + M ACP  (cytosol)
   Genes: fabB [H16_B1667] or fabF [H16_A2565] or fabH [H16_A2569]

14. UDPHYDROXYMYRGLUCOSAMNACETYLTRANS-RXN
   UDP-3-O-(3-hydroxymyristoyl)-α-D-glucosamine + M R 3 hydroxymyristoyl ACPs ⇌ UDP-2-N,3-O-bis[(3R)-3-hydroxytetradecanoyl]-α-D-glucosamine + H+ + M ACP  (cytosol)
   Genes: lpxD [H16_A2045]

15. RXN-10654_odd
   M Cis Delta5 tridecenoyl ACPs + M MALONYL ACP + H+ → CO2 + M ACP + M 3 oxo cis D7 pentadecenoyl ACPs  (cytosol)
   Genes: fabB [H16_B1667] or fabF [H16_A2565] or fabH [H16_A2569]

16. RXN-9539_odd
   M MALONYL ACP + H+ + M Pentadecanoyl ACPs → M 3 oxo heptadeca ACPs + CO2 + M ACP  (cytosol)
   Genes: fabB [H16_B1667] or fabF [H16_A2565] or fabH [H16_A2569]

17. RXN-9531_odd
   M Undecanoyl ACPs + M MALONYL ACP + H+ → M 3 oxo tridecanoyl ACPs + CO2 + M ACP  (cytosol)
   Genes: fabB [H16_B1667] or fabF [H16_A2565] or fabH [H16_A2569]

18. ACETYLHOMOSER-CYS-RXN
   hydrogen sulfide + O-acetyl-L-homoserine ⇌ L-homocysteine + H+ + acetate  (cytosol)
   Genes: metY1 [H16_A1313] or metY2 [H16_B2229]

19. ACSERLY-RXN
   hydrogen sulfide + O-acetyl-L-serine ⇌ L-cysteine + H+ + acetate  (cytosol)
   Genes: cysK1 [H16_A0807] or cysK4 [H16_B2378] or cysK2 [H16_A1903]

20. UDPACYLGLCNACDEACETYL-RXN
   H2O + UDP-3-O-[(3R)-3-hydroxymyristoyl]-N-acetyl-α-D-glucosamine ⇌ UDP-3-O-(3-hydroxymyristoyl)-α-D-glucosamine + acetate  (cytosol)
   Genes: lpxC [H16_A3266]

21. RXN-9527_odd
   M MALONYL ACP + M Septanoyl ACPs + H+ → CO2 + M 3 oxo undecanoyl ACPs + M ACP  (cytosol)
   Genes: fabB [H16_B1667] or fabF [H16_A2565] or fabH [H16_A2569]

22. RXN-10655
   H+ + NADPH + M 3 oxo cis D7 tetradecenoyl ACPs → M 3 hydroxy cis D7 tetraecenoyl ACPs + NADP+  (cytosol)
   Genes: h16_B0361 [H16_B0361] or h16_B0385 [H16_B0385] or h16_B1075 [H16_B1075] or h16_B1669 [H16_B1669] or h16_B1834 [H16_B1834] or h16_B1904 [H16_B1904] or h16_B2496 [H16_B2496] or h16_B2510 [H16_B2510] or h16_A0743 [H16_A0743] or h16_A1287 [H16_A1287] or fabG [H16_A2567]

23. RXN-9535_odd
   M MALONYL ACP + H+ + M Tridecanoyl ACPs → M 3 oxo pentadecanoyl ACPs + CO2 + M ACP  (cytosol)
   Genes: h16_B1664 [H16_B1664] or h16_B0174 [H16_B0174] or h16_B0644 [H16_B0644] or h16_B0696 [H16_B0696] or h16_B0714 [H16_B0714] or h16_B0753 [H16_B0753] or h16_B1148 [H16_B1148] or h16_B1264 [H16_B1264] or h16_B1398 [H16_B1398] or h16_B1709 [H16_B1709] or h16_A1295 [H16_A1295] or h16_A1519 [H16_A1519] or h16_A1718 [H16_A1718] or h16_A1971 [H16_A1971] or fabB [H16_B1667] or fabF [H16_A2565] or fabH [H16_A2569] or h16_A2794 [H16_A2794] or h16_A2947 [H16_A2947] or fadD3 [H16_A3288] or h16_A3351 [H16_A3351] or h16_A3514 [H16_A3514] or (fadD2 [PHG398] and fadD1 [PHG399])

24. 2.7.1.148-RXN
   ATP + 4-(cytidine 5'-diphospho)-2-C-methyl-D-erythritol ⇌ 2-phospho-4-(cytidine 5'-diphospho)-2-C-methyl-D-erythritol + ADP + H+  (cytosol)
   Genes: h16_A0374 [H16_A0374]

25. RXN0-302
   2-phospho-4-(cytidine 5'-diphospho)-2-C-methyl-D-erythritol ⇌ CMP + 2-C-methyl-D-erythritol-2,4-cyclodiphosphate  (cytosol)
   Genes: h16_A1457 [H16_A1457]

26. RXN-9535
   M MALONYL ACP + M Dodecanoyl ACPs + H+ → M 3 oxo myristoyl ACPs + CO2 + M ACP  (cytosol)
   Genes: h16_B1664 [H16_B1664] or h16_B0174 [H16_B0174] or h16_B0644 [H16_B0644] or h16_B0696 [H16_B0696] or h16_B0714 [H16_B0714] or h16_B0753 [H16_B0753] or h16_B1148 [H16_B1148] or h16_B1264 [H16_B1264] or h16_B1398 [H16_B1398] or h16_B1709 [H16_B1709] or h16_A1295 [H16_A1295] or h16_A1519 [H16_A1519] or h16_A1718 [H16_A1718] or h16_A1971 [H16_A1971] or fabF [H16_A2565] or fabH [H16_A2569] or fabB [H16_B1667] or h16_A2794 [H16_A2794] or h16_A2947 [H16_A2947] or fadD3 [H16_A3288] or h16_A3351 [H16_A3351] or h16_A3514 [H16_A3514] or (fadD2 [PHG398] and fadD1 [PHG399])

27. ACETOLACTREDUCTOISOM-RXN
   (S)-2-acetolactate + H+ + NADPH → (2R)-2,3-dihydroxy-3-methylbutanoate + NADP+  (cytosol)
   Genes: ilvC [H16_A1037]

28. RXN0-2142_odd
   H+ + M b Keto cis D5 tridecenoyl ACPs + NADPH → M b Hydroxy cis D5 tridecenoyl ACPs + NADP+  (cytosol)
   Genes: h16_B0361 [H16_B0361] or h16_B0385 [H16_B0385] or h16_B1075 [H16_B1075] or h16_B1669 [H16_B1669] or h16_B1834 [H16_B1834] or h16_B1904 [H16_B1904] or h16_B2496 [H16_B2496] or h16_B2510 [H16_B2510] or h16_A0743 [H16_A0743] or h16_A1287 [H16_A1287] or fabG [H16_A2567]

29. RXN0-2144_odd
   M b Hydroxy cis D5 tridecenoyl ACPs ⇌ H2O + M Trans D3 cis D5 tridecenoyl ACPs  (cytosol)

30. 4.2.1.61-RXN
   M R 3 Hydroxypalmitoyl ACPs ⇌ H2O + M 2 Hexadecenoyl ACPs  (cytosol)
   Genes: h16_B1664 [H16_B1664] or h16_B0174 [H16_B0174] or h16_B0644 [H16_B0644] or h16_B0696 [H16_B0696] or h16_B0714 [H16_B0714] or h16_B0753 [H16_B0753] or h16_B1148 [H16_B1148] or h16_B1264 [H16_B1264] or h16_B1398 [H16_B1398] or h16_B1709 [H16_B1709] or h16_A1295 [H16_A1295] or h16_A1519 [H16_A1519] or h16_A1718 [H16_A1718] or h16_A1971 [H16_A1971] or h16_A2044 [H16_A2044] or h16_A2794 [H16_A2794] or h16_A2947 [H16_A2947] or fadD3 [H16_A3288] or h16_A3351 [H16_A3351] or h16_A3514 [H16_A3514] or (fadD2 [PHG398] and fadD1 [PHG399])

31. RXN-9537_odd
   M R 3 hydroxypentadecanoyl ACPs ⇌ H2O + M Pentadec 2 enoyl ACPs  (cytosol)
   Genes: h16_B1664 [H16_B1664] or h16_B0174 [H16_B0174] or h16_B0644 [H16_B0644] or h16_B0696 [H16_B0696] or h16_B0714 [H16_B0714] or h16_B0753 [H16_B0753] or h16_B1148 [H16_B1148] or h16_B1264 [H16_B1264] or h16_B1398 [H16_B1398] or h16_B1709 [H16_B1709] or h16_A1295 [H16_A1295] or h16_A1519 [H16_A1519] or h16_A1718 [H16_A1718] or h16_A1971 [H16_A1971] or h16_A2044 [H16_A2044] or h16_A2794 [H16_A2794] or h16_A2947 [H16_A2947] or fadD3 [H16_A3288] or h16_A3351 [H16_A3351] or h16_A3514 [H16_A3514] or (fadD2 [PHG398] and fadD1 [PHG399])

32. 4.2.1.99-RXN
   cis-2-methylaconitate + H2O → (2R,3S)-2-methylisocitrate  (cytosol)

33. 4.2.1.59-RXN_odd
   M 3 Hydroxy Septanoyl ACPs ⇌ H2O + M 2 Septenoyl ACPs  (cytosol)
   Genes: h16_B1664 [H16_B1664] or h16_B0174 [H16_B0174] or h16_B0644 [H16_B0644] or h16_B0696 [H16_B0696] or h16_B0714 [H16_B0714] or h16_B0753 [H16_B0753] or h16_B1148 [H16_B1148] or h16_B1264 [H16_B1264] or h16_B1398 [H16_B1398] or h16_B1709 [H16_B1709] or h16_A1295 [H16_A1295] or h16_A1519 [H16_A1519] or h16_A1718 [H16_A1718] or h16_A1971 [H16_A1971] or h16_A2044 [H16_A2044] or h16_A2794 [H16_A2794] or h16_A2947 [H16_A2947] or fadD3 [H16_A3288] or h16_A3351 [H16_A3351] or h16_A3514 [H16_A3514] or (fadD2 [PHG398] and fadD1 [PHG399])

34. RXN-9520_odd
   M R 3 hydroxyheptanoyl ACPs ⇌ H2O + M Hept 2 enoyl ACPs  (cytosol)
   Genes: h16_B1664 [H16_B1664] or h16_B0174 [H16_B0174] or h16_B0644 [H16_B0644] or h16_B0696 [H16_B0696] or h16_B0714 [H16_B0714] or h16_B0753 [H16_B0753] or h16_B1148 [H16_B1148] or h16_B1264 [H16_B1264] or h16_B1398 [H16_B1398] or h16_B1709 [H16_B1709] or h16_A1295 [H16_A1295] or h16_A1519 [H16_A1519] or h16_A1718 [H16_A1718] or h16_A1971 [H16_A1971] or h16_A2044 [H16_A2044] or h16_A2794 [H16_A2794] or h16_A2947 [H16_A2947] or fadD3 [H16_A3288] or h16_A3351 [H16_A3351] or h16_A3514 [H16_A3514] or (fadD2 [PHG398] and fadD1 [PHG399])

35. 1.4.1.21-RXN-(NAD)
   H2O + NAD+ + L-aspartate → NADH + oxaloacetate + H+ + ammonium  (cytosol)
   Genes: h16_B0736 [H16_B0736]
   KEGG R07165

36. RXN-9660_odd
   NADH + H+ + M Trans D2 undecenoyl ACPs → M Undecanoyl ACPs + NAD+  (cytosol)
   Genes: PHG261 or fabI1 [H16_A2410] or fabI2 [H16_B1629]

37. RXN-13158, EC 1.1.1.85
   NAD+ + (2R,3S)-3-isopropylmalate → NADH + CO2 + 4-methyl-2-oxopentanoate  (cytosol)
   Genes: leuB3 [H16_A2619]
   Rhea 32272; KEGG R10052

38. OCTAPRENYL-METHYL-METHOXY-BENZOQ-OH-RXN-AN
   2 ATP + 3 H2O + NAD+ + 6-methoxy-3-methyl-2-all-trans-octaprenyl-1,4-benzoquinol → 2 phosphate + NADH + 2 ADP + M Demethylated Ubiquinols + 3 H+  (cytosol)

39. ACETOOHBUTREDUCTOISOM-RXN
   (S)-2-aceto-2-hydroxybutanoate + H+ + NADPH → (R)-2,3-dihydroxy-3-methylpentanoate + NADP+  (cytosol)
   Genes: ilvC [H16_A1037]

40. RXN-13329
   H2O + H+ + 2-iminoacetate ⇌ glyoxylate + ammonium  (cytosol)
   Genes: none (spontaneous)
   Rhea 33348; KEGG R10245

41. RXN-10654
   M Cis Delta5 dodecenoyl ACPs + M MALONYL ACP + H+ → CO2 + M 3 oxo cis D7 tetradecenoyl ACPs + M ACP  (cytosol)
   Genes: fabB [H16_B1667] or fabF [H16_A2565] or fabH [H16_A2569]

42. KDOTRANS-RXN
   CMP-3-deoxy-β-D-manno-octulosonate + lipid IVA ⇌ CMP + H+ + α-Kdo-(2→6)-lipid IVA  (cytosol)
   Genes: kdtA [H16_A2883]

43. METHYLMALONYL-COA-DECARBOXYLASE-RXN
   (S)-methylmalonyl-CoA + H+ → CO2 + propanoyl-CoA  (cytosol)
   Genes: h16_A1974 [H16_A1974]

44. RXN-9661_odd
   NADH + H+ + M Tridec 2 enoyl ACPs → NAD+ + M Tridecanoyl ACPs  (cytosol)
   Genes: PHG261 or fabI1 [H16_A2410] or fabI2 [H16_B1629]

45. RXN-10659_odd
   H+ + NADPH + M 3 oxo cis D9 heptadecenoyl ACPs → M 3 hydroxy cis D9 heptaecenoyl ACPs + NADP+  (cytosol)
   Genes: h16_B0361 [H16_B0361] or h16_B0385 [H16_B0385] or h16_B1075 [H16_B1075] or h16_B1669 [H16_B1669] or h16_B1834 [H16_B1834] or h16_B1904 [H16_B1904] or h16_B2496 [H16_B2496] or h16_B2510 [H16_B2510] or h16_A0743 [H16_A0743] or h16_A1287 [H16_A1287] or fabG [H16_A2567]

46. RXN-9539
   M MALONYL ACP + H+ + M Myristoyl ACPs → M 3 oxo palmitoyl ACPs + CO2 + M ACP  (cytosol)
   Genes: fabB [H16_B1667] or fabF [H16_A2565] or fabH [H16_A2569]

47. 2.7.7.60-RXN
   CTP + H+ + 2-C-methyl-D-erythritol 4-phosphate ⇌ diphosphate + 4-(cytidine 5'-diphospho)-2-C-methyl-D-erythritol  (cytosol)
   Genes: h16_A1456 [H16_A1456]

48. RXN0-2142
   H+ + NADPH + M b Keto cis D5 dodecenoyl ACPs → M b Hydroxy cis D5 dodecenoyl ACPs + NADP+  (cytosol)
   Genes: h16_B0361 [H16_B0361] or h16_B0385 [H16_B0385] or h16_B1075 [H16_B1075] or h16_B1669 [H16_B1669] or h16_B1834 [H16_B1834] or h16_B1904 [H16_B1904] or h16_B2496 [H16_B2496] or h16_B2510 [H16_B2510] or h16_A0743 [H16_A0743] or h16_A1287 [H16_A1287] or fabG [H16_A2567]

49. RXN0-2144
   M b Hydroxy cis D5 dodecenoyl ACPs ⇌ H2O + M Trans D3 cis D5 dodecenoyl ACPs  (cytosol)

50. 4.2.1.58-RXN_odd
   M 3 hydroxypentanoyl ACPs ⇌ H2O + M Pent 2 enoyl ACPs  (cytosol)
   Genes: h16_B1664 [H16_B1664] or h16_B0174 [H16_B0174] or h16_B0644 [H16_B0644] or h16_B0696 [H16_B0696] or h16_B0714 [H16_B0714] or h16_B0753 [H16_B0753] or h16_B1148 [H16_B1148] or h16_B1264 [H16_B1264] or h16_B1398 [H16_B1398] or h16_B1709 [H16_B1709] or h16_A1295 [H16_A1295] or h16_A1519 [H16_A1519] or h16_A1718 [H16_A1718] or h16_A1971 [H16_A1971] or h16_A2044 [H16_A2044] or h16_A2794 [H16_A2794] or h16_A2947 [H16_A2947] or fadD3 [H16_A3288] or h16_A3351 [H16_A3351] or h16_A3514 [H16_A3514] or (fadD2 [PHG398] and fadD1 [PHG399])

51. 4.2.1.58-RXN
   M Beta 3 hydroxybutyryl ACPs ⇌ H2O + M Crotonyl ACPs  (cytosol)
   Genes: h16_B1664 [H16_B1664] or h16_B0174 [H16_B0174] or h16_B0644 [H16_B0644] or h16_B0696 [H16_B0696] or h16_B0714 [H16_B0714] or h16_B0753 [H16_B0753] or h16_B1148 [H16_B1148] or h16_B1264 [H16_B1264] or h16_B1398 [H16_B1398] or h16_B1709 [H16_B1709] or h16_A1295 [H16_A1295] or h16_A1519 [H16_A1519] or h16_A1718 [H16_A1718] or h16_A1971 [H16_A1971] or h16_A2044 [H16_A2044] or h16_A2794 [H16_A2794] or h16_A2947 [H16_A2947] or fadD3 [H16_A3288] or h16_A3351 [H16_A3351] or h16_A3514 [H16_A3514] or (fadD2 [PHG398] and fadD1 [PHG399])

52. KDO-8PSYNTH-RXN
   H2O + aldehydo-D-arabinose 5-phosphate + phosphoenolpyruvate ⇌ phosphate + 3-deoxy-D-manno-octulosonate 8-phosphate  (cytosol)
   Genes: kdsA [H16_A1186]

53. RXN-9537
   M R 3 hydroxymyristoyl ACPs ⇌ H2O + M Tetradec 2 enoyl ACPs  (cytosol)
   Genes: h16_B1664 [H16_B1664] or h16_B0174 [H16_B0174] or h16_B0644 [H16_B0644] or h16_B0696 [H16_B0696] or h16_B0714 [H16_B0714] or h16_B0753 [H16_B0753] or h16_B1148 [H16_B1148] or h16_B1264 [H16_B1264] or h16_B1398 [H16_B1398] or h16_B1709 [H16_B1709] or h16_A1295 [H16_A1295] or h16_A1519 [H16_A1519] or h16_A1718 [H16_A1718] or h16_A1971 [H16_A1971] or h16_A2044 [H16_A2044] or h16_A2794 [H16_A2794] or h16_A2947 [H16_A2947] or fadD3 [H16_A3288] or h16_A3351 [H16_A3351] or h16_A3514 [H16_A3514] or (fadD2 [PHG398] and fadD1 [PHG399])

54. 3.1.1.75-RXN
   H2O + M Poly Hydroxybutyrate → (R)-3-hydroxybutanoate + H+  (cytosol)
   Genes: phaZ3 [H16_B0339] or phaZ7 [H16_B2401] or phaZ6 [H16_B2073] or phaZ2 [H16_A2862] or phaZ1 [H16_A1150] or phaZ5 [H16_B1014] or phaZ [PHG178]

55. RXN-9531
   M MALONYL ACP + M Decanoyl ACPs + H+ → M 3 oxo dodecanoyl ACPs + CO2 + M ACP  (cytosol)
   Genes: fabB [H16_B1667] or fabF [H16_A2565] or fabH [H16_A2569]

56. RXN0-2141_odd
   M Cis delta 3 undecenoyl ACPs + M MALONYL ACP + H+ → CO2 + M b Keto cis D5 tridecenoyl ACPs + M ACP  (cytosol)

57. UDPNACETYLMURAMATEDEHYDROG-RXN
   H+ + NADPH + UDP-N-acetyl-α-D-glucosamine-enolpyruvate → UDP-N-acetyl-α-D-muramate + NADP+  (cytosol)
   Genes: murB [H16_A3061]

58. UDP-NACMUR-ALA-LIG-RXN
   ATP + UDP-N-acetyl-α-D-muramate + L-alanine → phosphate + UDP-N-acetyl-α-D-muramoyl-L-alanine + ADP + H+  (cytosol)
   Genes: murC2 [H16_A3272]

59. UDP-NACMURALA-GLU-LIG-RXN
   ATP + UDP-N-acetyl-α-D-muramoyl-L-alanine + L-glutamate → phosphate + ADP + UDP-N-acetyl-α-D-muramoyl-L-alanyl-D-glutamate + H+  (cytosol)
   Genes: murD [H16_A3275]

60. UDP-NACMURALGLDAPLIG-RXN
   ATP + UDP-N-acetyl-α-D-muramoyl-L-alanyl-D-glutamate + meso-diaminopimelate → phosphate + ADP + UDP-N-acetyl-α-D-muramoyl-L-alanyl-γ-D-glutamyl-meso-2,6-diaminopimelate + H+  (cytosol)
   Genes: murE [H16_A3278]

61. RXN-9533
   M R 3 hydroxydodecanoyl ACPs ⇌ H2O + M Dodec 2 enoyl ACPs  (cytosol)
   Genes: h16_B1664 [H16_B1664] or h16_B0174 [H16_B0174] or h16_B0644 [H16_B0644] or h16_B0696 [H16_B0696] or h16_B0714 [H16_B0714] or h16_B0753 [H16_B0753] or h16_B1148 [H16_B1148] or h16_B1264 [H16_B1264] or h16_B1398 [H16_B1398] or h16_B1709 [H16_B1709] or h16_A1295 [H16_A1295] or h16_A1519 [H16_A1519] or h16_A1718 [H16_A1718] or h16_A1971 [H16_A1971] or h16_A2044 [H16_A2044] or h16_A2794 [H16_A2794] or h16_A2947 [H16_A2947] or fadD3 [H16_A3288] or h16_A3351 [H16_A3351] or h16_A3514 [H16_A3514] or (fadD2 [PHG398] and fadD1 [PHG399])

62. 4.2.1.61-RXN_odd
   M R 3 Hydroxyheptadecanoyl ACPs ⇌ H2O + M 2 Heptadecenoyl ACPs  (cytosol)
   Genes: h16_B1664 [H16_B1664] or h16_B0174 [H16_B0174] or h16_B0644 [H16_B0644] or h16_B0696 [H16_B0696] or h16_B0714 [H16_B0714] or h16_B0753 [H16_B0753] or h16_B1148 [H16_B1148] or h16_B1264 [H16_B1264] or h16_B1398 [H16_B1398] or h16_B1709 [H16_B1709] or h16_A1295 [H16_A1295] or h16_A1519 [H16_A1519] or h16_A1718 [H16_A1718] or h16_A1971 [H16_A1971] or h16_A2044 [H16_A2044] or h16_A2794 [H16_A2794] or h16_A2947 [H16_A2947] or fadD3 [H16_A3288] or h16_A3351 [H16_A3351] or h16_A3514 [H16_A3514] or (fadD2 [PHG398] and fadD1 [PHG399])

63. 3.4.16.4-RXN
   H2O + M LIPIDII → 2 D-alanine + M PEPTIDOGLYCAN  (cytosol)
   Genes: dacB [H16_A0575] or dac [H16_A0302] or h16_A1386 [H16_A1386]

64. DALADALALIG-RXN
   ATP + 2 D-alanine → phosphate + ADP + D-alanyl-D-alanine + H+  (cytosol)
   Genes: ddlB [H16_A3271]

65. RXN-9533_odd
   M R 3 hydroxytridecanoyl ACPs ⇌ H2O + M Tridec 2 enoyl ACPs  (cytosol)
   Genes: h16_B1664 [H16_B1664] or h16_B0174 [H16_B0174] or h16_B0644 [H16_B0644] or h16_B0696 [H16_B0696] or h16_B0714 [H16_B0714] or h16_B0753 [H16_B0753] or h16_B1148 [H16_B1148] or h16_B1264 [H16_B1264] or h16_B1398 [H16_B1398] or h16_B1709 [H16_B1709] or h16_A1295 [H16_A1295] or h16_A1519 [H16_A1519] or h16_A1718 [H16_A1718] or h16_A1971 [H16_A1971] or h16_A2044 [H16_A2044] or h16_A2794 [H16_A2794] or h16_A2947 [H16_A2947] or fadD3 [H16_A3288] or h16_A3351 [H16_A3351] or h16_A3514 [H16_A3514] or (fadD2 [PHG398] and fadD1 [PHG399])

66. 4.2.1.59-RXN
   M 3 Hydroxy octanoyl ACPs ⇌ H2O + M 2 Octenoyl ACPs  (cytosol)
   Genes: h16_B1664 [H16_B1664] or h16_B0174 [H16_B0174] or h16_B0644 [H16_B0644] or h16_B0696 [H16_B0696] or h16_B0714 [H16_B0714] or h16_B0753 [H16_B0753] or h16_B1148 [H16_B1148] or h16_B1264 [H16_B1264] or h16_B1398 [H16_B1398] or h16_B1709 [H16_B1709] or h16_A1295 [H16_A1295] or h16_A1519 [H16_A1519] or h16_A1718 [H16_A1718] or h16_A1971 [H16_A1971] or h16_A2044 [H16_A2044] or h16_A2794 [H16_A2794] or h16_A2947 [H16_A2947] or fadD3 [H16_A3288] or h16_A3351 [H16_A3351] or h16_A3514 [H16_A3514] or (fadD2 [PHG398] and fadD1 [PHG399])

67. RXN-12907
   H2O + carbon monoxide → H2 + CO2  (cytosol)
   Genes: coxG1 [H16_A0434] or coxG2 [H16_A1721]

68. RXN-9520
   M R 3 hydroxyhexanoyl ACPs ⇌ H2O + M Hex 2 enoyl ACPs  (cytosol)
   Genes: h16_B1664 [H16_B1664] or h16_B0174 [H16_B0174] or h16_B0644 [H16_B0644] or h16_B0696 [H16_B0696] or h16_B0714 [H16_B0714] or h16_B0753 [H16_B0753] or h16_B1148 [H16_B1148] or h16_B1264 [H16_B1264] or h16_B1398 [H16_B1398] or h16_B1709 [H16_B1709] or h16_A1295 [H16_A1295] or h16_A1519 [H16_A1519] or h16_A1718 [H16_A1718] or h16_A1971 [H16_A1971] or h16_A2044 [H16_A2044] or h16_A2794 [H16_A2794] or h16_A2947 [H16_A2947] or fadD3 [H16_A3288] or h16_A3351 [H16_A3351] or h16_A3514 [H16_A3514] or (fadD2 [PHG398] and fadD1 [PHG399])

69. RXN-10462_C14
   sn-glycerol 3-phosphate + M Myristoyl ACPs → M ACP + M ACYL SN GLYCEROL 3P C14  (cytosol)
   Genes: plsX [H16_A2570] or h16_A0588 [H16_A0588]

70. 1-ACYLGLYCEROL-3-P-ACYLTRANSFER-RXN_C14
   M Myristoyl ACPs + M ACYL SN GLYCEROL 3P C14 → M ACP + M L PHOSPHATIDATE C14  (cytosol)
   Genes: h16_A2089 [H16_A2089] or plsC1 [H16_A0519] or plsC2 [H16_A2911]

71. L-GLN-FRUCT-6-P-AMINOTRANS-RXN
   L-glutamine + β-D-fructofuranose 6-phosphate ⇌ M D GLUCOSAMINE 6 P + L-glutamate  (cytosol)
   Genes: glmS [H16_A0263]

72. ALANINE-AMINOTRANSFERASE-RXN
   L-alanine + 2-oxoglutarate ⇌ L-glutamate + pyruvate  (cytosol)
   Genes: h16_A2267 [H16_A2267]

73. SUCCINYLDIAMINOPIMTRANS-RXN
   L-glutamate + N-succinyl-2-amino-6-ketopimelate → N-succinyl-L,L-2,6-diaminopimelate + 2-oxoglutarate  (cytosol)
   Genes: h16_A2065 [H16_A2065] or argD [H16_A3025]

74. ACETYLORNTRANSAM-RXN
   L-glutamate + N-acetyl-L-glutamate 5-semialdehyde → N-acetyl-L-ornithine + 2-oxoglutarate  (cytosol)
   Genes: argD [H16_A3025]

75. 2.6.1.18-RXN
   3-oxopropanoate + L-alanine ⇌ β-alanine + pyruvate  (cytosol)
   Genes: aptA [H16_A0272]

76. RXN-14175, EC 6.3.2.44
   (R)-pantoate + ATP + β-alanine → phosphate + ADP + H+ + (R)-pantothenate  (cytosol)
   Genes: h16_A2959 [H16_A2959]
   Rhea 27593; KEGG R10821

77. RXN-13163
   (2R,3S)-3-isopropylmalate ⇌ (2S)-2-isopropylmalate  (cytosol)
   Genes: (leuC3 [H16_A2621] and leuD3 [H16_A2620]) or (leuC1 [H16_A1236] and leuD1 [H16_A1237]) or (leuC5 [H16_B2275] and leuD5 [H16_B2276]) or (leuD4 [H16_B0051] and leuC4 [H16_B0052]) or (leuC2 [H16_A1549] and leuD2 [H16_A1550])

78. PHOSPHAGLYPSYN-RXN_C12
   sn-glycerol 3-phosphate + M CDPDIACYLGLYCEROL C12 → CMP + H+ + M L 1 PHOSPHATIDYL GLYCEROL P C12  (cytosol)
   Genes: h16_A2546 [H16_A2546]

79. 5.3.3.14-RXN_odd
   M Trans D2 undecenoyl ACPs ⇌ M Cis delta 3 undecenoyl ACPs  (cytosol)

80. GLYRIBONUCSYN-RXN
   ATP + glycine + 5-phospho-β-D-ribosylamine → phosphate + N1-(5-phospho-β-D-ribosyl)glycinamide + ADP + H+  (cytosol)
   Genes: purD [H16_A0915]

81. CPM-KDOSYNTH-RXN
   CTP + 3-deoxy-α-D-manno-2-octulosonate ⇌ diphosphate + CMP-3-deoxy-β-D-manno-octulosonate  (cytosol)
   Genes: kdsB [H16_A0604]

82. PHOSNACMURPENTATRANS-RXN
   UDP-N-acetyl-α-D-muramoyl-L-alanyl-γ-D-glutamyl-meso-2,6-diaminopimeloyl-D-alanyl-D-alanine + di-trans,octa-cis-undecaprenyl phosphate → UMP + undecaprenyldiphospho-N-acetylmuramoyl-L-alanyl-γ-D-glutamyl-meso-2,6-diaminopimeloyl-D-alanyl-D-alanine  (cytosol)
   Genes: mraY [H16_A3276]

83. RXN-10462_C15
   sn-glycerol 3-phosphate + M Pentadecanoyl ACPs → M ACP + M ACYL SN GLYCEROL 3P C15  (cytosol)
   Genes: plsX [H16_A2570] or h16_A0588 [H16_A0588]

84. 1-ACYLGLYCEROL-3-P-ACYLTRANSFER-RXN_C15
   M Pentadecanoyl ACPs + M ACYL SN GLYCEROL 3P C15 → M ACP + M L PHOSPHATIDATE C15  (cytosol)
   Genes: h16_A2089 [H16_A2089] or plsC1 [H16_A0519] or plsC2 [H16_A2911]

85. PHOSPHAGLYPSYN-RXN_C17
   sn-glycerol 3-phosphate + M CDPDIACYLGLYCEROL C17 → CMP + H+ + M L 1 PHOSPHATIDYL GLYCEROL P C17  (cytosol)
   Genes: h16_A2546 [H16_A2546]

86. RXN-10462_C17
   sn-glycerol 3-phosphate + M Heptadecanoyl ACPs → M ACYL SN GLYCEROL 3P C17 + M ACP  (cytosol)
   Genes: plsX [H16_A2570] or h16_A0588 [H16_A0588]

87. 1-ACYLGLYCEROL-3-P-ACYLTRANSFER-RXN_C17
   M ACYL SN GLYCEROL 3P C17 + M Heptadecanoyl ACPs → M L PHOSPHATIDATE C17 + M ACP  (cytosol)
   Genes: h16_A2089 [H16_A2089] or plsC1 [H16_A0519] or plsC2 [H16_A2911]

88. PHOSPHAGLYPSYN-RXN_C171
   sn-glycerol 3-phosphate + M CDPDIACYLGLYCEROL C17 1 → CMP + M L 1 PHOSPHATIDYL GLYCEROL P C17 1 + H+  (cytosol)
   Genes: h16_A2546 [H16_A2546]

89. 5.3.3.14-RXN
   M Trans D2 decenoyl ACPs ⇌ M Cis delta 3 decenoyl ACPs  (cytosol)

90. HOMOSERINE-O-ACETYLTRANSFERASE-RXN
   L-homoserine + acetyl-CoA ⇌ CoA + O-acetyl-L-homoserine  (cytosol)
   Genes: metX [H16_A0211]

91. PHOSPHAGLYPSYN-RXN_C14
   sn-glycerol 3-phosphate + M CDPDIACYLGLYCEROL C14 → CMP + M L 1 PHOSPHATIDYL GLYCEROL P C14 + H+  (cytosol)
   Genes: h16_A2546 [H16_A2546]

92. RXN-10462_C181
   sn-glycerol 3-phosphate + M Cis vaccenoyl ACPs → M ACP + M ACYL SN GLYCEROL 3P C18 1  (cytosol)
   Genes: plsX [H16_A2570] or h16_A0588 [H16_A0588]

93. 1-ACYLGLYCEROL-3-P-ACYLTRANSFER-RXN_C181
   M Cis vaccenoyl ACPs + M ACYL SN GLYCEROL 3P C18 1 → M L PHOSPHATIDATE C18 1 + M ACP  (cytosol)
   Genes: h16_A2089 [H16_A2089] or plsC1 [H16_A0519] or plsC2 [H16_A2911]

94. PHOSPHAGLYPSYN-RXN_C16
   sn-glycerol 3-phosphate + M CDPDIACYLGLYCEROL C16 → CMP + M L 1 PHOSPHATIDYL GLYCEROL P C16 + H+  (cytosol)
   Genes: h16_A2546 [H16_A2546]

95. UDP-N-ACETYLGLUCOSAMINE-4-EPIMERASE-RXN
   UDP-N-acetyl-α-D-glucosamine ⇌ M UDP N ACETYL D GALACTOSAMINE  (cytosol)

96. CARBO
   4 UDP-N-acetyl-α-D-glucosamine + M UDP N ACETYL D GALACTOSAMINE → 5 UDP + M CARBS  (cytosol)

97. RXN-10462_C171
   sn-glycerol 3-phosphate + M Heptadecoleoyl ACPs → M ACYL SN GLYCEROL 3P C17 1 + M ACP  (cytosol)
   Genes: plsX [H16_A2570] or h16_A0588 [H16_A0588]

98. 1-ACYLGLYCEROL-3-P-ACYLTRANSFER-RXN_C171
   M ACYL SN GLYCEROL 3P C17 1 + M Heptadecoleoyl ACPs → M L PHOSPHATIDATE C17 1 + M ACP  (cytosol)
   Genes: h16_A2089 [H16_A2089] or plsC1 [H16_A0519] or plsC2 [H16_A2911]

99. RXN-10462_C16
   M Palmitoyl ACPs + sn-glycerol 3-phosphate → M ACYL SN GLYCEROL 3P C16 + M ACP  (cytosol)
   Genes: plsX [H16_A2570] or h16_A0588 [H16_A0588]

100. 1-ACYLGLYCEROL-3-P-ACYLTRANSFER-RXN-C16
   M ACYL SN GLYCEROL 3P C16 + M Palmitoyl ACPs → M ACP + M L PHOSPHATIDATE C16  (cytosol)
   Genes: h16_A2089 [H16_A2089] or plsC1 [H16_A0519] or plsC2 [H16_A2911]

101. RXN-8999
   8 isopentenyl diphosphate + (2E,6E)-farnesyl diphosphate ⇌ 8 diphosphate + di-trans,octa-cis-undecaprenyl diphosphate  (cytosol)
   Genes: uppS [H16_A2051]

102. RXN-10462_C161
   M Palmitoleoyl ACPs + sn-glycerol 3-phosphate → M ACYL SN GLYCEROL 3P C16 1 + M ACP  (cytosol)
   Genes: plsX [H16_A2570] or h16_A0588 [H16_A0588]

103. 1-ACYLGLYCEROL-3-P-ACYLTRANSFER-RXN_C161
   M Palmitoleoyl ACPs + M ACYL SN GLYCEROL 3P C16 1 → M L PHOSPHATIDATE C16 1 + M ACP  (cytosol)
   Genes: h16_A2089 [H16_A2089] or plsC1 [H16_A0519] or plsC2 [H16_A2911]

104. NAD-SYNTH-NH3-RXN
   ATP + ammonium + nicotinate adenine dinucleotide → AMP + diphosphate + NAD+ + H+  (cytosol)
   Genes: nadE [H16_A0749]

105. RXN-10462_C18
   sn-glycerol 3-phosphate + M Stearoyl ACPs → M ACYL SN GLYCEROL 3P C18 + M ACP  (cytosol)
   Genes: plsX [H16_A2570] or h16_A0588 [H16_A0588]

106. 1-ACYLGLYCEROL-3-P-ACYLTRANSFER-RXN_C18
   M ACYL SN GLYCEROL 3P C18 + M Stearoyl ACPs → M L PHOSPHATIDATE C18 + M ACP  (cytosol)
   Genes: h16_A2089 [H16_A2089] or plsC1 [H16_A0519] or plsC2 [H16_A2911]

107. UDPNACETYLGLUCOSAMENOLPYRTRANS-RXN
   UDP-N-acetyl-α-D-glucosamine + phosphoenolpyruvate ⇌ phosphate + UDP-N-acetyl-α-D-glucosamine-enolpyruvate  (cytosol)
   Genes: murA [H16_A3418]

108. PHOSPHAGLYPSYN-RXN_C15
   sn-glycerol 3-phosphate + M CDPDIACYLGLYCEROL C15 → CMP + M L 1 PHOSPHATIDYL GLYCEROL P C15 + H+  (cytosol)
   Genes: h16_A2546 [H16_A2546]

109. RXN-10462_C12
   sn-glycerol 3-phosphate + M Dodecanoyl ACPs → M ACYL SN GLYCEROL 3P C12 + M ACP  (cytosol)
   Genes: plsX [H16_A2570] or h16_A0588 [H16_A0588]

110. 1-ACYLGLYCEROL-3-P-ACYLTRANSFER-RXN_C12
   M Dodecanoyl ACPs + M ACYL SN GLYCEROL 3P C12 → M ACP + M L PHOSPHATIDATE C12  (cytosol)
   Genes: h16_A2089 [H16_A2089] or plsC1 [H16_A0519] or plsC2 [H16_A2911]

111. PHOSPHAGLYPSYN-RXN_C161
   M CDPDIACYLGLYCEROL C16 1 + sn-glycerol 3-phosphate → CMP + M L 1 PHOSPHATIDYL GLYCEROL P C16 1 + H+  (cytosol)
   Genes: h16_A2546 [H16_A2546]

112. PHOSPHAGLYPSYN-RXN_C181
   M CDPDIACYLGLYCEROL C18 1 + sn-glycerol 3-phosphate → CMP + M L 1 PHOSPHATIDYL GLYCEROL P C18 1 + H+  (cytosol)
   Genes: h16_A2546 [H16_A2546]

113. RXN-21483
   protoporphyrinogen IX + 3 M Ubiquinones → 3 M Ubiquinols + protoporphyrin IX  (cytosol)

114. GLYCOLATEDEHYDRO-RXN
   glycolate + M Ubiquinones → glyoxylate + M Ubiquinols  (cytosol)

Genes: fabB, fabF, fabH, zwf3, zwf2, zwf1, h16_A2546, h16_B1664, h16_B0174, h16_B0644, h16_B0696, h16_B0714, h16_B0753, h16_B1148, h16_B1264, h16_B1398, h16_B1709, h16_A1295, h16_A1519, h16_A1718, h16_A1971, h16_A2044, h16_A2794, h16_A2947, fadD3, h16_A3351, h16_A3514, fadD2, fadD1, h16_B0361, h16_B0385, h16_B1075, h16_B1669, h16_B1834, h16_B1904, h16_B2496, h16_B2510, h16_A0743, h16_A1287, fabG, plsX, h16_A0588, glmS, leuC3, leuD3, leuC1, leuD1, leuC5, leuD5, leuD4, leuC4, leuC2, leuD2, aptA, odhL, pdhL, lpdaA, h16_B1098, h16_A2089, plsC1, plsC2, purD, kdsB, h16_B0736, mraY, h16_A2267, metY1, metY2, kdsA, h16_A2959, cysK1, cysK4, cysK2, lpxA, h16_A0374, phaZ3, phaZ7, phaZ6, phaZ2, phaZ1, phaZ5, phaZ, fabD, ilvC, murD, h16_A2065, argD, PHG261, fabI1, fabI2, metX, kdtA, leuB3, dacB, dac, h16_A1386, uppS, h16_A1974, nadE, h16_A1456, murA, ddlB, murC2, h16_A1457, murB, coxG1, coxG2, murE, lpxC, lpxD